One subsystem of mitoMAP (repaired Mouse-GEM GPR patch) (james-os/Metabolic-pipeline), a genome-scale metabolic model of Mus musculus: 10 reactions and 16 genes.

1. ALASm Succinyl-CoA + Glycine --> 5-Aminolevulinate + CoA + CO2, EC 2.3.1.37
   Glycine + H + Succinyl-CoA → 5-Aminolevulinate + CO2 + CoA  (mitochondrion)
   Genes: Alas1 or ENSG00000023330

2. 5AOPtm 5-Aminolevulinate transport out of mitochondrion
   5-Aminolevulinate [mitochondrion] ⇌ 5-Aminolevulinate [cytosol]
   Genes: unknown gene

3. PPBNGS 2 5-Aminolevulinate --> Porphobilinogen + 2 H2O, EC 4.2.1.24
   2 5-Aminolevulinate ⇌ 2 H2O + H + Porphobilinogen  (cytosol)
   Genes: Alad or ENSG00000148218

4. HMBS 4 Porphobilinogen + H2O --> Hydroxymethylbilane + 4 Ammonia, EC 2.5.1.61, 4.3.1.8
   H2O + 4 Porphobilinogen → Hydroxymethylbilane + 4 Ammonia  (cytosol)
   Genes: Hmbs or ENSG00000256269

5. UPP3S Hydroxymethylbilane --> Uroporphyrinogen III + H2O, EC 4.2.1.75
   Hydroxymethylbilane ⇌ H2O + Uroporphyrinogen III  (cytosol)
   Genes: Uros or ENSG00000188690

6. UPPDC1 Uroporphyrinogen III --> Coproporphyrinogen III + 4 CO2, EC 4.1.1.37
   4 H + Uroporphyrinogen III → 4 CO2 + Coproporphyrinogen III  (cytosol)
   Genes: Urod or ENSG00000126088

7. CPPPGO Coproporphyrinogen III + Oxygen --> Protoporphyrinogen IX + 2 CO2 + 2 H2O, EC 1.3.3.3
   Coproporphyrinogen III + 2 H + Oxygen → 2 CO2 + 2 H2O + Protoporphyrinogen IX  (cytosol)
   Genes: Cpox or ENSG00000080819

8. PPPGOmB mitoMap Protoporphyrinogen IX + 3 Oxygen --> Protoporphyrin + 3 Hydrogen peroxide
   3 Oxygen [mitochondrion] + 2 Protoporphyrinogen IX [cytosol] → 6 H2O [mitochondrion] + 2 Protoporphyrin [mitochondrion]
   Genes: Ppox or ENSG00000143224

9. FCLTm Protoporphyrin + Fe2+ --> Heme + 2 H+, EC 4.99.1.1
   Fe2 + Protoporphyrin → 2 H + Heme  (mitochondrion)
   Genes: Fech or ENSG00000066926

10. PHEMEtm Heme transport out of mitochondrion
   1.64 Proton Motive Force [cytosol] + ATP [mitochondrion] + Heme [mitochondrion] → 1.64 Proton Motive Force [mitochondrion] + ADP [mitochondrion] + H [mitochondrion] + Heme [cytosol] + Orthophosphate [mitochondrion]
   Genes: unknown gene

Genes: Alas1, ENSG00000023330, Alad, ENSG00000148218, Hmbs, ENSG00000256269, Uros, ENSG00000188690, Urod, ENSG00000126088, Cpox, ENSG00000080819, Ppox, ENSG00000143224, Fech, ENSG00000066926

Subsystem: Haem Synthesis